Organism: Rattus norvegicus
Category: Metabolite Pathway / Metabolic

## Summary
A triglyceride (TG, triacylglycerol, TAG, or triacylglyceride) is an ester derived from glycerol and three fatty acids. Triglycerides are the main constituents of body fat in humans and other animals, as well as vegetable fat. They are also present in the blood to enable the bidirectional transference of adipose fat and blood glucose from the liver, and are a major component of human skin oils (Wikipedia). De novo biosynthesis of triglycerides is also known as the phosphatidic acid pathway, and it is mainly associated with the liver and adipose tissue. All membrane-localized enzymes are coloured dark green in the image. First, dihydroxyacetone phosphate (or glycerone phosphate) from glycolysis is used by the cytosolic enzyme glycerol-3-phosphate dehydrogenase [NAD(+)] to synthesize sn-glycerol 3-phosphate. Second, the mitochondrial outer membrane enzyme glycerol-3-phosphate acyltransferase esterifies an acyl-group to the sn-1 position of sn-glycerol 3-phosphate to form 1-acyl-sn-glycerol 3-phosphate (lysophosphatidic acid or LPA). The next three steps are localized to the endoplasmic reticulum membrane. The enzyme 1-acyl-sn-glycerol-3-phosphate acyltransferase converts LPA into phosphatidic acid (1,2-diacyl-sn-glycerol 3-phosphate) by esterifying an acyl-group to the sn-2 position of the glycerol backbone. Next, magnesium-dependent phosphatidate phosphatase catalyzes the conversion of phosphatidic acid into diacylglycerol. Last, the enzyme diacylglycerol O-acyltransferase synthesizes triacylglycerol from diacylglycerol and a fatty acyl-CoA.

## Reactions
1. NADH + Dihydroxyacetone phosphate + Hydrogen Ion => NAD + Glycerol 3-phosphate; enzyme: Glycerol-3-phosphate dehydrogenase [NAD(+)], cytoplasmic (Gpd1l)
2. Decanoyl-CoA + Glycerol 3-phosphate => Coenzyme A + LPA(10:0/0:0); enzyme: Glycerol-3-phosphate acyltransferase 2, mitochondrial (Gpat2)
3. Transport: LPA(10:0/0:0) [Mitochondrial Outer Membrane] => LPA(10:0/0:0) [Endoplasmic Reticulum Membrane]
4. Palmityl-CoA + LPA(10:0/0:0) => Coenzyme A + PA(10:0/16:0); enzyme: 1-acylglycerol-3-phosphate O-acyltransferase 1
5. Water + PA(10:0/16:0) => DG(10:0/16:0/0:0) + Phosphate; enzyme: Lipin 2
6. DG(10:0/16:0/0:0) + Anteisotridecanoyl-CoA => Coenzyme A + TG(10:0/16:0/a-13:0); enzyme: Diacylglycerol O-acyltransferase (Dgat1)

## Linked pathways
Glycolysis via Dihydroxyacetone phosphate

## Proteins
Glycerol-3-phosphate dehydrogenase [NAD(+)] (Gpd1l, D3ZAP9); Glycerol-3-phosphate acyltransferase 2, mitochondrial (Gpat2, D3ZI76); 1-acylglycerol-3-phosphate O-acyltransferase 1; Lipin 2; Diacylglycerol O-acyltransferase 1 (Dgat1, Q9ERM3)

## Metabolites
Anteisotridecanoyl-CoA; Coenzyme A; DG(10:0/16:0/0:0); Decanoyl-CoA; Dihydroxyacetone phosphate; Glycerol 3-phosphate; Hydrogen Ion; LPA(10:0/0:0); NAD; NADH; PA(10:0/16:0); Palmityl-CoA; Phosphate; TG(10:0/16:0/a-13:0); Water

## References
PMID 15057822, PMID 22673903

Pathway: De Novo Triacylglycerol Biosynthesis TG(10:0/16:0/a-13:0) (SMP0104929, PW105970)